One subsystem of blankName (kaist-sbml/BtaSBML2964), a genome-scale metabolic model of Homo sapiens: 523 reactions and 68 genes (part 1 of 3).

reaction | equation | compartment | EC | gene rule | PMID
Transport into the Mitochondria (Carnitine) | ocosatetraenoylcarnitine [cytosol] ⇌ ocosatetraenoylcarnitine [mitochondria] | several | - | SLC25A20 | -
Aldehyde Dehydrogenase (Pristanal, NAD) | H2O + NAD+ + 2(S)-pristanal → 2 H+ + NADH + pristanic acid | cytosol | - | ALDH3A2 | 11591435, 8528251
Fatty-Acid- Coenzyme A Ligase | ATP + CoA + pristanic acid → AMP + PPi + Pristanoyl Coenzyme A | cytosol | 6.2.1.3 | SLC27A2 | 11591435
MAR03390 | ATP + CoA + pristanic acid ⇌ AMP + PPi + (2R)-pristanoyl-CoA | cytosol | 1.14.13.30 | - | 11356164
Transport into the Mitochondria (Carnitine) | eicosanoylcarnitine [cytosol] ⇌ eicosanoylcarnitine [mitochondria] | several | - | SLC25A20 | -
C160 Transport into the Mitochondria | L-palmitoylcarnitine [cytosol] ⇌ L-palmitoylcarnitine [mitochondria] | several | - | SLC25A20 | 14598172
C161 Transport into the Mitochondria | palmitoleoyl-carnitine [cytosol] ⇌ palmitoleoyl-carnitine [mitochondria] | several | 2.3.1.21 | SLC25A20 | -
C180 Transport into the Mitochondria | stearoylcarnitine [cytosol] ⇌ stearoylcarnitine [mitochondria] | several | - | SLC25A20 | 14598172
Arachidonic Acid Transport into the Mitochondria | arachidonyl-carnitine [cytosol] ⇌ arachidonyl-carnitine [mitochondria] | several | - | SLC25A20 | 14598172
C226 Transport into the Mitochondria | docosahexaenoylcarnitine [cytosol] ⇌ docosahexaenoylcarnitine [mitochondria] | several | - | - | 14598172
Transport into the Mitochondria (Carnitine) | (7Z,10Z,13Z,16Z,19Z)-docosapentaenoylcarnitine [cytosol] ⇌ (7Z,10Z,13Z,16Z,19Z)-docosapentaenoylcarnitine [mitochondria] | several | - | SLC25A20 | -
Transport into the Mitochondria (Carnitine) | (4Z,7Z,10Z,13Z,16Z)-docosapentaenoylcarnitine [cytosol] ⇌ (4Z,7Z,10Z,13Z,16Z)-docosapentaenoylcarnitine [mitochondria] | several | 3.5.4.12 | SLC25A20 | -
Transport into the Mitochondria (Carnitine) | eicosatrienoylcarnitine [cytosol] ⇌ eicosatrienoylcarnitine [mitochondria] | several | - | SLC25A20 | -
Transport of 2, 6 Dimethylheptanoyl Carnitine, Mitochondrial | 2,6-dimethylheptanoyl-carnitine [cytosol] ⇌ 2,6-dimethylheptanoyl-carnitine [mitochondria] | several | 2.5.1.1 | - | -
4, 8 Dimethylnonanoyl Carnitine Transport, Mitochondrial | 4,8-dimethylnonanoylcarnitine [cytosol] ⇌ 4,8-dimethylnonanoylcarnitine [mitochondria] | several | 2.3.1.21 | - | 9299016, 9819701
Transport of 8Z,11Z,14Z,17Z-Eicosatetraenoylcarnitine, Mitochondrial | (8Z,11Z,14Z,17Z)-eicosatetraenoylcarnitine [cytosol] ⇌ (8Z,11Z,14Z,17Z)-eicosatetraenoylcarnitine [mitochondria] | several | - | SLC25A20 | -
Fatty-Acyl-Acp Hydrolase | H2O + Cis-Tetradec-7-Enoyl-[Acyl-Carrier Protein] (N-C14:1) ⇌ (9E)-tetradecenoic acid + [ACP] + H+ | cytosol | 3.1.2.14 | OLAH | 9159116
Fatty-Acyl-Acp Hydrolase | H2O + Cis-Hexadec-9-Enoyl-[Acyl-Carrier Protein] (N-C16:1) ⇌ [ACP] + H+ + palmitolate | cytosol | 3.1.2.14 | OLAH | 9159116
Fatty-Acyl-Acp Hydrolase | H2O + Octadecanoyl-ACP (N-C18:0ACP) ⇌ [ACP] + H+ + stearate | cytosol | 3.1.2.14 | OLAH | 9159116
Fatty-Acyl-Acp Hydrolase | H2O + Cis-Octadec-11-Enoyl-[Acyl-Carrier Protein] (N-C18:1) ⇌ [ACP] + H+ + oleate | cytosol | 3.1.2.14 | OLAH | 9159116
Fatty-Acyl-Acp Hydrolase | H2O + Linoleic Acid ACP (All Cis) ⇌ [ACP] + H+ + linoleate | cytosol | 3.1.2.14 | - | 9159116
Fatty-Acyl-Acp Hydrolase | H2O + Linoelaidic Acid ACP (All Trans) ⇌ (6Z,9Z)-octadecadienoic acid + [ACP] + H+ | cytosol | 3.1.2.14 | - | 9159116
Fatty-Acyl-Acp Hydrolase | H2O + Octadecynoyl-ACP (N-C18:2ACP) ⇌ [ACP] + H+ + Octadecadienoate (N-C18:2) | cytosol | 3.1.2.14 | OLAH | 9159116
Long-Chain-Fatty-Acid---Coa Ligase | ATP + CoA + palmitolate → AMP + PPi + (2E)-hexadecenoyl-CoA | cytosol | 6.2.1.3 | ACSL4 or ACSL3 or ACSBG2 or SLC27A2 or ACSL1 or ACSL6 or ACSL5 | 8584017
Carnitine O-Palmitoyltransferase | L-carnitine + (2E)-hexadecenoyl-CoA ⇌ CoA + hexadecenoylcarnitine(9) | cytosol | 2.3.1.21 | CPT1A or CPT1C or CPT1B | -
C161 Transport into the Mitochondria | hexadecenoylcarnitine(9) [cytosol] ⇌ hexadecenoylcarnitine(9) [mitochondria] | several | 2.3.1.21 | SLC25A20 | -
C161 Transport into the Mitochondria | CoA + hexadecenoylcarnitine(9) ⇌ (2E)-hexadecenoyl-CoA + L-carnitine | mitochondria | 2.3.1.21 | CPT2 | -
Beta Oxidation Fatty Acid | (2E)-hexadecenoyl-CoA + 4 CoA + 3 FAD + 4 H2O + 4 NAD+ → 4 acetyl-CoA + 3 FADH2 + 4 H+ + 4 NADH + octanoyl-CoA | mitochondria | 4.2.1.74 | ACADM or ACADS | -
Acetyl Coenzyme A C-Acyltransferase | CoA + 3-Oxo-Cis-8-Tetradecenoyl Coenzyme A ⇌ acetyl-CoA + Cis-6-Dodecenoyl Coenzyme A | mitochondria | 2.3.1.16 | HADHA or HADHB or ACAA2 | 10407780, 7775433
Acyl Coenzyme A Oxidase | O2 + Cis-6-Dodecenoyl Coenzyme A → H2O2 + trans,cis-lauro-2,6-dienoyl-CoA | mitochondria | 1.3.3.6 | ACOX1 | 11356164, 7775433
Beta Oxidation of Med/Long Chain Fatty Acid | 3 CoA + 3 FAD + 3 H2O + 3 NAD+ + octanoyl-CoA → 4 acetyl-CoA + 3 FADH2 + 3 H+ + 3 NADH | mitochondria | 1.3.99.3 | ACADM or ACADS | 2565344, 3035565
Trans-Oct-2-Enoyl Coenzyme A Reductase | NADP+ + octanoyl-CoA ⇌ (2E)-octenoyl-CoA + H+ + NADPH | mitochondria | 1.3.1.38 | PECR or MECR | 12654921
Acyl-CoA Oxidase | octanoyl-CoA + ubiquinone → (2E)-octenoyl-CoA + ubiquinol | mitochondria | 1.3.3.6 | ACOX3 or ACOX1 | 17603022, 1774065, 3597357, 6240978, 7876265
Fatty Acid Beta Oxidation (C8->C6), Mitochondrial | CoA + FAD + H2O + NAD+ + octanoyl-CoA → acetyl-CoA + FADH2 + H+ + hexanoyl-CoA + NADH | mitochondria | - | ACADM and ECHS1 and HADH and ACAA2 | 20195903, 20490924, 17143551
Trans-Hex-2-Enoyl Coenzyme A Reductase | (2E)-hexenoyl-CoA + H+ + NADPH ⇌ hexanoyl-CoA + NADP+ | mitochondria | 1.3.1.38 | PECR or MECR | 12654921
Acyl-CoA Oxidase | hexanoyl-CoA + ubiquinone → (2E)-hexenoyl-CoA + ubiquinol | mitochondria | 1.3.3.6 | ACOX3 or ACOX1 | 17603022, 1774065, 3597357, 6240978, 7876265
Fatty Acid Beta Oxidation (C6:1->C4:0), Mitochondrial | (2E)-hexenoyl-CoA + CoA + H2O + NAD+ → acetyl-CoA + butyryl-CoA + H+ + NADH | mitochondria | - | ECHS1 and HADH and ACAA2 | 20195903, 20490924, 17143551
Fatty Acid Beta Oxidation (C4->C2), Mitochondrial | butyryl-CoA + CoA + FAD + H2O + NAD+ → 2 acetyl-CoA + FADH2 + H+ + NADH | mitochondria | - | ACADS and ECHS1 and HADH and ACAA2 | 20195903, 20490924, 17143551
Fatty Acid Beta Oxidation (C6->C4), Mitochondrial | CoA + FAD + H2O + hexanoyl-CoA + NAD+ → acetyl-CoA + butyryl-CoA + FADH2 + H+ + NADH | mitochondria | - | ACADM and ECHS1 and HADH and ACAA2 | 20195903, 20490924, 17143551
Acyl-Coenzyme A Hydrolase, Mitochondrial | H2O + hexanoyl-CoA → CoA + H+ + Hexanoate (N-C6:0) | mitochondria | - | - | -
Trans-Hexadec-2-Enoyl Coenzyme A Reductase | NADP+ + palmitoyl-CoA ⇌ (2E)-hexadecenoyl-CoA + H+ + NADPH | mitochondria | 1.3.1.38 | PECR or MECR | 12654921
Transport of Octadecenoyl Coenzyme A into Mitochondrial Matrix | CoA + octadecenoylcarnitine(5) ⇌ L-carnitine + oleoyl-CoA | mitochondria | 2.3.1.21 | CPT2 | 1528846, 1988962
Carnitine Transferase | (9E)-octadecenoylcarnitine + CoA ⇌ (2E)-octadecenoyl-CoA + L-carnitine | mitochondria | 2.6.1.1 | CPT2 | -
Beta Oxidation Fatty Acid | (2E)-octadecenoyl-CoA + 5 CoA + 4 FAD + 5 H2O + 5 NAD+ → 5 acetyl-CoA + 4 FADH2 + 5 H+ + 5 NADH + octanoyl-CoA | mitochondria | 4.2.1.74 | ACADM or ACADS | -
Carnitine Transferase | CoA + hexacosanoylcarnitine ⇌ L-carnitine + hexacosanoyl-CoA | mitochondria | - | CPT2 | -
Transport into the Mitochondria (Carnitine) | CoA + tetracosanoylcarnitine ⇌ L-carnitine + tetracosanoyl-CoA | mitochondria | - | CPT2 | -
Carnitine Transferase | CoA + Alpha-Linolenyl Carnitine ⇌ L-carnitine + linolenoyl-CoA | mitochondria | - | CPT2 | -
Carnitine Transferase | CoA + (15Z)-tetracosenoylcarnitine ⇌ L-carnitine + (15Z)-tetracosenoyl-CoA | mitochondria | 2.1.1.28 | CPT2 | -
Carnitine Transferase | CoA + (9Z,12Z,15Z,18Z,21Z)-tetracosapentaenoylcarnitine ⇌ L-carnitine + (9Z,12Z,15Z,18Z,21Z)-tetracosapentaenoyl-CoA | mitochondria | - | CPT2 | -
Carnitine Transferase | CoA + (6Z,9Z,12Z,15Z,18Z)-tetracosapentaenoylcarnitine ⇌ L-carnitine + (6Z,9Z,12Z,15Z,18Z)-tetracosapentaenoyl-CoA | mitochondria | - | CPT2 | -
Carnitine Transferase | CoA + (9Z,12Z,15Z,18Z)-tetracosatetraenoylcarnitine ⇌ L-carnitine + (9Z,12Z,15Z,18Z)-tetracosatetraenoyl-CoA | mitochondria | 3.6.1.15 | CPT2 | -
Active Transport | L-carnitine [mitochondria] + propanoyl-CoA [cytosol] ⇌ L-carnitine [cytosol] + propanoyl-CoA [mitochondria] | several | - | - | 12133002, 4475632, 5810070
Transport of Octadecenoyl Coenzyme A into Mitochondrial Matrix | L-carnitine + oleoyl-CoA ⇌ CoA + octadecenoylcarnitine(5) | cytosol | 2.3.1.21 | CPT1A or CPT1C or CPT1B | 1988962
C181 Transport into the Mitochondria | octadecenoylcarnitine(5) [cytosol] ⇌ octadecenoylcarnitine(5) [mitochondria] | several | 2.3.1.21 | SLC25A20 | 14598172
Carnitine Octadecenoyl Transferase | CoA + octadecenoylcarnitine(5) ⇌ L-carnitine + oleoyl-CoA | cytosol | - | - | 21749716
Carnitine O-Palmitoyltransferase | (2E)-octadecenoyl-CoA + L-carnitine ⇌ (9E)-octadecenoylcarnitine + CoA | cytosol | 2.3.1.21 | CPT1A or CPT1C or CPT1B | -
Transport of (9E)-Octadecenoylcarnitine, Mitochondrial | (9E)-octadecenoylcarnitine [cytosol] ⇌ (9E)-octadecenoylcarnitine [mitochondria] | several | 2.3.1.21 | SLC25A20 | -
Carnitine O-Palmitoyltransferase | L-carnitine + linolenoyl-CoA ⇌ CoA + Alpha-Linolenyl Carnitine | cytosol | 2.3.1.21 | CPT1A or CPT1C or CPT1B | -
Transport into the Mitochondria (Carnitine) | Alpha-Linolenyl Carnitine [cytosol] ⇌ Alpha-Linolenyl Carnitine [mitochondria] | several | - | SLC25A20 | -
Production of Decanoylcarnitine | decanoyl-CoA + L-carnitine ⇌ CoA + Decanoyl Carnitine | cytosol | - | CPT1A or CPT1C or CPT1B | 18767270, 18075239
Transport of Decanoyl Carnitine into Extra Cellular Space | Decanoyl Carnitine [cytosol] → Decanoyl Carnitine [extracellular] | several | - | - | 19720082
Production of Decenoylcarnitine | L-carnitine + Decenoyl Coenzyme A ⇌ CoA + Decenoyl Carnitine | cytosol | - | CPT1A or CPT1C or CPT1B | 7551818
Transport of Decenoyl Carnitine into Extra Cellular Space | Decenoyl Carnitine [cytosol] → Decenoyl Carnitine [extracellular] | several | - | - | 19720082
Production of Decadienoylcarnitine | L-carnitine + Decadienoyl Coenzyme A ⇌ CoA + Decadienoyl Carnitine | cytosol | - | CPT1A or CPT1C or CPT1B | 19578400
Transport of Decadienoyl Carnitine into the Extra Cellular Space | Decadienoyl Carnitine [cytosol] → Decadienoyl Carnitine [extracellular] | several | - | - | 21215187
Production of Sebacoylcarnitine | L-carnitine + Sebacoyl Coenzyme A ⇌ CoA + Sebacoyl Carnitine | cytosol | - | CPT1A or CPT1C or CPT1B | 20173117
Transport of Sebacoyl Carnitine into Cytosol | Sebacoyl Carnitine [peroxisome] ⇌ Sebacoyl Carnitine [cytosol] | several | - | SLC25A20 | 18264800, 11001805, 10486279, 11257506
Transport of Sebacoyl Carnitine into Extra Cellular Space | Sebacoyl Carnitine [cytosol] → Sebacoyl Carnitine [extracellular] | several | - | - | 6959231, 3119938
Production of 3-Ohdecanoylcarnitinec | L-carnitine + (S)-hydroxydecanoyl-CoA ⇌ CoA + 3-Hydroxydecanoylcarnitine | cytosol | - | CPT1A or CPT1C or CPT1B | 10657396, 15794660
Transport of 3-Hydroxydecanoyl Carnitine into Extra Cellular Space | 3-Hydroxydecanoylcarnitine [cytosol] → 3-Hydroxydecanoylcarnitine [extracellular] | several | - | - | 19720082
Production of Dodecanoylcarnitine | lauroyl-CoA + L-carnitine ⇌ CoA + Lauroyl Carnitine | cytosol | - | CPT1A or CPT1C or CPT1B | 12828998, 9498103, 3955080
Transport of Lauroyl Carnitine into Extra Cellular Space | Lauroyl Carnitine [cytosol] → Lauroyl Carnitine [extracellular] | several | - | - | 21463612, 12828998, 9498103, 20026021
Production of Dodecenoylcarnitine | L-carnitine + (2E)-dodecenoyl-CoA ⇌ CoA + Dodecenoyl Carnitine | cytosol | - | CPT1A or CPT1C or CPT1B | 18678604
Transport of Dodecenoyl Carnitine into Extra Cellular Space | Dodecenoyl Carnitine [cytosol] → Dodecenoyl Carnitine [extracellular] | several | - | - | 20026021
Production of 3-Ohdodecanoylcarnitinec | L-carnitine + (S)-3-hydroxydodecanoyl-CoA ⇌ CoA + 3-Hydroxydodecanoylcarnitine | cytosol | - | CPT1A or CPT1C or CPT1B | 10657396, 15794660
Transport of 3-Hydroxydodecanoyl Carnitine into Extra Cellular Space | 3-Hydroxydodecanoylcarnitine [cytosol] → 3-Hydroxydodecanoylcarnitine [extracellular] | several | - | - | 15535801
Production of Myristoylcarnitine | L-carnitine + myristoyl-CoA ⇌ CoA + tetradecanoylcarnitine | cytosol | - | CPT1A or CPT1C or CPT1B | 19137688, 15653102, 12403251
Production of Tetradecenoylcarnitine | L-carnitine + Tetradecenoyl Coenzyme A ⇌ CoA + Tetradecenoyl Carnitine | cytosol | - | CPT1A or CPT1C or CPT1B | 19327992, 18670371, 15466478, 11433098
Transport of Tetradecenoyl Carnitine into Extra Cellular Space | Tetradecenoyl Carnitine [cytosol] → Tetradecenoyl Carnitine [extracellular] | several | - | - | 19720082
Production of 3-Hydroxytetradecenoyl Carnitine | L-carnitine + 3-Hydroxy Tetradecenoyl-7 Coenzyme A ⇌ CoA + 3-Hydroxy Tetradecenoyl-7-Carnitine | cytosol | - | CPT1A or CPT1C or CPT1B | 21281499
Excretion of 3-Hydroxy Tetradecenoyl-7-Carnitine | 3-Hydroxy Tetradecenoyl-7-Carnitine [cytosol] → 3-Hydroxy Tetradecenoyl-7-Carnitine [extracellular] | several | - | - | 21281499
Production of Tetradecadienoylcarnitine | L-carnitine + Tetradecadienoyl Coenzyme A ⇌ CoA + Tetradecadienoyl Carnitine | cytosol | - | CPT1A or CPT1C or CPT1B | 11433098
Transport of Tetradecadienoyl Carnitine into Extra Cellular Space | Tetradecadienoyl Carnitine [cytosol] → Tetradecadienoyl Carnitine [extracellular] | several | - | - | 19720082
Production of 3-Hydroxytetradeca Dienoyl Carnitine | L-carnitine + 3-Hydroxy Trans5,8Tetradecadienoyl Coenzyme A ⇌ CoA + 3-Hydroxy Trans5,8Tetradecadienoyl Carnitine | cytosol | - | CPT1A or CPT1C or CPT1B | 21281499
Excretion of 3-Hydroxy Trans5,8Tetradecadienoyl Carnitine | 3-Hydroxy Trans5,8Tetradecadienoyl Carnitine [cytosol] → 3-Hydroxy Trans5,8Tetradecadienoyl Carnitine [extracellular] | several | - | - | 21281499
Production of 3-Hydroxytetradecanoylcarnitine | L-carnitine + (S)-3-hydroxytetradecanoyl-CoA ⇌ CoA + 3-Hydroxy-Tetradecanoyl Carnitine | cytosol | - | CPT1A or CPT1C or CPT1B | 15896654
Transport of 3-Hydroxy-Tetradecanoyl Carnitine into Extra Cellular Space | 3-Hydroxy-Tetradecanoyl Carnitine [cytosol] → 3-Hydroxy-Tetradecanoyl Carnitine [extracellular] | several | - | - | 20583174
Production of 3-Hydroxyhexadecenoylcarnitine | L-carnitine + 3-Hydroxyhexadecenoyl Coenzyme A ⇌ CoA + 3-Hydroxyhexadecenoylcarnitine | cytosol | - | CPT1A or CPT1C or CPT1B | 15794660
Transport of 3-Hydroxyhexadecenoyl Carnitine into Extra Cellular Space | 3-Hydroxyhexadecenoylcarnitine [cytosol] → 3-Hydroxyhexadecenoylcarnitine [extracellular] | several | - | - | 19720082
Production of 3-Hydroxy Hexadecadienoyl Carnitine | L-carnitine + 3-Hydroxy Trans7,10-Hexadecadienoyl Coenzyme A ⇌ CoA + 3-Hydroxy Trans7,10-Hexadecadienoyl Carnitine | cytosol | - | CPT1A or CPT1C or CPT1B | 21281499
Excretion of 3-Hydroxy Trans7,10-Hexadecadienoyl Carnitine | 3-Hydroxy Trans7,10-Hexadecadienoyl Carnitine [cytosol] → 3-Hydroxy Trans7,10-Hexadecadienoyl Carnitine [extracellular] | several | - | - | 21281499
Production of Hexadecanedioylcarnitine | L-carnitine + Hexadecanedioyl Coenzyme A ⇌ CoA + Hexadecanedioic Acid Mono-L-Carnitine Ester | cytosol | - | CPT1A or CPT1C or CPT1B | 20173117
Transport of Hexadecanedioic Acid Mono-L-Carnitine Ester into Extra Cellular Space | Hexadecanedioic Acid Mono-L-Carnitine Ester [cytosol] → Hexadecanedioic Acid Mono-L-Carnitine Ester [extracellular] | several | - | - | 2064600
Production of 3-Hydroxyhexadecanoylcarnitinec | L-carnitine + 3-Hydroxyhexadecanoyl Coenzyme A ⇌ CoA + 3-Hydroxyhexadecanoylcarnitine | cytosol | - | CPT1A or CPT1C or CPT1B | 15794660
Transport of 3-Hydroxyhexadecanoyl Carnitine into Extra Cellular Space | 3-Hydroxyhexadecanoylcarnitine [cytosol] → 3-Hydroxyhexadecanoylcarnitine [extracellular] | several | - | - | 19720082
Production of 3-Hydroxyoctadecenoylcarnitinec | L-carnitine + 3-Hydroxyoctadecenoyl Coenzyme A ⇌ CoA + 3-Hydroxy-Octadecenoyl Carnitine | cytosol | - | CPT1A or CPT1C or CPT1B | 15794660
Transport of 3-Hydroxy-Octadecenoyl Carnitine into Extra Cellular Space | 3-Hydroxy-Octadecenoyl Carnitine [cytosol] → 3-Hydroxy-Octadecenoyl Carnitine [extracellular] | several | - | - | 19720082
Production of 3-Hydroxyoctadecadienoylcarnitine | L-carnitine + 3-Hydroxyoctadecadienoyl Coenzyme A ⇌ CoA + 3-Hydroxyoctadecadienoylcarnitine | cytosol | - | CPT1A or CPT1C or CPT1B | 15794660
Transport of 3-Hydroxyoctadecadienoyl Carnitine into Extra Cellular Space | 3-Hydroxyoctadecadienoylcarnitine [cytosol] → 3-Hydroxyoctadecadienoylcarnitine [extracellular] | several | - | - | -
Production of 3-Hydroxyoctadecanoylcarnitine | L-carnitine + (S)-3-Hydroxyoctadecanoyl Coenzyme A ⇌ CoA + 3-Hydroxyoctadecanoyl Carnitine | cytosol | - | CPT1A or CPT1C or CPT1B | 7977144
Transport of 3-Hydroxyoctadecanoyl Carnitine into Extra Cellular Space | 3-Hydroxyoctadecanoyl Carnitine [cytosol] → 3-Hydroxyoctadecanoyl Carnitine [extracellular] | several | - | - | 19720082
Production of 3-Hydroxybytyryl Carnitinec | L-carnitine + (R)-3-hydroxybutanoyl-CoA ⇌ CoA + 3-Hydroxy Butyryl Carnitine | cytosol | - | CPT1A or CPT1C or CPT1B | 17442642
Transport of 3-Hydroxy Butyryl Carnitine into Extra Cellular Space | 3-Hydroxy Butyryl Carnitine [cytosol] → 3-Hydroxy Butyryl Carnitine [extracellular] | several | - | - | 20157782, 17347912, 11489939
Production of Isovalerylcarnitine | L-carnitine + isovaleryl-CoA ⇌ CoA + Isovaleryl Carnitine | cytosol | - | CPT1A or CPT1C or CPT1B | 20807522, 20591710
Transport of Isovaleryl Carnitine into the Extra Cellular Space | Isovaleryl Carnitine [cytosol] → Isovaleryl Carnitine [extracellular] | several | - | - | 19720082
Production of Tiglylcarnitine | L-carnitine + tiglyl-CoA ⇌ CoA + Tiglyl Carnitine | cytosol | - | CPT1A or CPT1C or CPT1B | 8930414, 14518824
Transport of Tiglyl Carnitine into the Extra Cellular Fluid | Tiglyl Carnitine [cytosol] → Tiglyl Carnitine [extracellular] | several | - | - | 20157782
Production of Hexanoylcarnitine | hexanoyl-CoA + L-carnitine ⇌ CoA + Hexanoyl Carnitine | cytosol | - | CPT1A or CPT1C or CPT1B | 8214594, 8496747, 8491807
Transport of Hexanoyl Carnitine into the Extra Cellular Fluid | Hexanoyl Carnitine [cytosol] → Hexanoyl Carnitine [extracellular] | several | - | - | 19720082
Production of Adipoylcarnitine | L-carnitine + Adipoyl Coenzyme A ⇌ CoA + Adipoyl Carnitine | cytosol | - | CPT1A or CPT1C or CPT1B | -
Transport of Adipoyl Carnitine into Cytosol | Adipoyl Carnitine [peroxisome] ⇌ Adipoyl Carnitine [cytosol] | several | - | SLC25A20 | 18264800, 11001805, 10486279, 11257506
Transport of Adipoyl Carnitine into the Extra Cellular Fluid | Adipoyl Carnitine [cytosol] → Adipoyl Carnitine [extracellular] | several | - | - | 19720082
Production of Ocetenoylcarnitine | L-carnitine + Octenoyl Coenzyme A ⇌ CoA + Octenoyl Carnitine | cytosol | - | CPT1A or CPT1C or CPT1B | 16046200
Transport of Octenoyl Carnitine into the Extra Cellular Space | Octenoyl Carnitine [cytosol] → Octenoyl Carnitine [extracellular] | several | - | - | 12828998
Production of Suberylcarnitine | L-carnitine + Suberyl Coenzyme A ⇌ CoA + Suberyl Carnitine | cytosol | - | CPT1A or CPT1C or CPT1B | -
Transport of Suberyl Carnitine into the Extra Cellular Space | Suberyl Carnitine [cytosol] → Suberyl Carnitine [extracellular] | several | - | - | 6959231
Transport of Suberyl Carnitine into Cytosol | Suberyl Carnitine [peroxisome] ⇌ Suberyl Carnitine [cytosol] | several | - | SLC25A20 | 18264800, 11001805, 10486279, 11257506
Formation of Dodecanedioyl Carnitine | L-carnitine + Dodecanedioyl Coenzyme A ⇌ CoA + Dodecanedioyl Carnitine | cytosol | - | CPT1A or CPT1C or CPT1B | 16146704
Excretion of Dodecanedioyl Carnitine | Dodecanedioyl Carnitine [cytosol] → Dodecanedioyl Carnitine [extracellular] | several | - | - | 16146704
Transport of Dodecanedioyl Carnitine into Cytosol | Dodecanedioyl Carnitine [peroxisome] ⇌ Dodecanedioyl Carnitine [cytosol] | several | - | SLC25A20 | 18264800, 11001805, 10486279, 11257506
Malonylcoa->Malonylcarnitine | L-carnitine + malonyl-CoA ⇌ CoA + Malonyl Carnitine | cytosol | - | CPT1A or CPT1C or CPT1B | 12651823, 18192268
Transport of Malonyl Carnitine into Extra Cellular Space | Malonyl Carnitine [cytosol] → Malonyl Carnitine [extracellular] | several | - | - | 19720082
Succ->C4Dcc | L-carnitine + succinyl-CoA ⇌ CoA + Succinyl Carnitine | cytosol | - | CPT1A or CPT1C or CPT1B | 15060085
Transport of Succinyl Carnitine into Cytosol | Succinyl Carnitine [peroxisome] ⇌ Succinyl Carnitine [cytosol] | several | - | SLC25A20 | 18264800, 11001805, 10486279, 11257506
Transport of Succinyl Carnitine into the Extra Cellular Space | Succinyl Carnitine [cytosol] → Succinyl Carnitine [extracellular] | several | - | - | 9266369
Production of Glutaryl Carnitine | H+ + L-carnitine + glutaryl-CoA ⇌ CoA + Glutaryl Carnitine | cytosol | - | CPT1A or CPT1C or CPT1B | 16602100
Transport of Glutaryl Carnitine into the Extra Cellular Fluid | Glutaryl Carnitine [cytosol] → Glutaryl Carnitine [extracellular] | several | - | - | 19720082
(3-Hydroxyisovalerylcoa->3-Hydroxyisovalerylcarnitine) | L-carnitine + 3-Hydroxyisovaleryl Coenzyme A ⇌ CoA + 3-Hydroxy-Isovaleryl Carnitine | cytosol | - | CPT1A or CPT1C or CPT1B | 8582058
Transport of 3-Hydroxy-Isovaleryl Carnitine into Extra Cellular Space | 3-Hydroxy-Isovaleryl Carnitine [cytosol] → 3-Hydroxy-Isovaleryl Carnitine [extracellular] | several | - | - | 19720082
Transport of 11-Octadecenoyl Carnitine into the Mitochondrial Matrix | L-carnitine + 11-Octadecenoyl Coenzyme A ⇌ CoA + 11-Octadecenoyl Carnitine | cytosol | - | CPT1A or CPT1C or CPT1B | 10856709, 9063439, 11257506
Transport of 11-Octadecenoyl Carnitine into the Mitochondrial Matrix | 11-Octadecenoyl Carnitine [cytosol] ⇌ 11-Octadecenoyl Carnitine [mitochondria] | several | - | SLC25A20 | 10856709, 9063439, 11257506
Transport of 11-Octadecenoyl Carnitine into the Mitochondrial Matrix | CoA + 11-Octadecenoyl Carnitine ⇌ L-carnitine + 11-Octadecenoyl Coenzyme A | mitochondria | - | CPT2 | 10856709, 9063439, 11257506
Transport of Octadecenoyl Coenzyme A into Mitochondrial Matrix | CoA + Octadecenoyl Carnitine (Hypothetical, Position Of Double Bond Unknown) ⇌ L-carnitine + Octadecenoyl Coenzyme A | mitochondria | - | CPT2 | 10856709, 9063439, 11257506
Fatty Acid Beta Oxidation (C18:1->C18:1Oh), Mitochondrial | FAD + H2O + Octadecenoyl Coenzyme A → FADH2 + 3-Hydroxyoctadecenoyl Coenzyme A | mitochondria | - | ACADVL and HADHA | 9510849
Transport of 3-Hydroxyoctadecenoylcoa from Mitochondria into the Cytosol | 3-Hydroxyoctadecenoyl Coenzyme A [mitochondria] ⇌ 3-Hydroxyoctadecenoyl Coenzyme A [cytosol] | several | - | DBI | 20511713, 11859412, 16908521, 8001684
Beta Oxidation Fatty Acid | 5 CoA + 4 FAD + 5 H2O + 5 NAD+ + 11-Octadecenoyl Coenzyme A → 5 acetyl-CoA + 4 FADH2 + 5 H+ + 5 NADH + octanoyl-CoA | mitochondria | 4.2.1.74 | ACADM or ACADS | -
Fatty Acid Beta Oxidation (C18:1->C16:1), Mitochondrial | CoA + FAD + H2O + NAD+ + 11-Octadecenoyl Coenzyme A → acetyl-CoA + FADH2 + H+ + NADH + palmitoleoyl-CoA | mitochondria | - | ACADVL and HADHA and HADHB | 20195903, 20490924, 17143551
Beta Oxidation Fatty Acid | 4 CoA + 3 FAD + 4 H2O + 4 NAD+ + palmitoleoyl-CoA → 4 acetyl-CoA + 3 FADH2 + 4 H+ + 4 NADH + octanoyl-CoA | mitochondria | 4.2.1.74 | ACADM or ACADS | -
Fatty Acid Beta Oxidation (C16:1->C14:1), Mitochondrial | CoA + FAD + H2O + NAD+ + palmitoleoyl-CoA → acetyl-CoA + FADH2 + H+ + NADH + 7-Tetradecenoyl Coenzyme A | mitochondria | - | ACADVL and HADHA and HADHB | 20195903, 20490924, 17143551
Fatty Acid Beta Oxidation (C14:1->C12:1), Mitochondrial | CoA + FAD + H2O + NAD+ + 7-Tetradecenoyl Coenzyme A → acetyl-CoA + FADH2 + H+ + NADH + 5-Dodecenoyl Coenzyme A | mitochondria | - | ACADVL and HADHA and HADHB | 20195903, 20490924, 17143551
Fatty Acid Beta Oxidation (C12:1->C10:1), Mitochondrial | CoA + FAD + H2O + NAD+ + 5-Dodecenoyl Coenzyme A → acetyl-CoA + FADH2 + H+ + NADH + trans-3-decenoyl-CoA | mitochondria | - | ACADM and ECHS1 and HADH and ACAA2 | 20195903, 20490924, 17143551
Fatty Acid Beta Oxidation (C14:1->C14:1Oh), Mitochondrial | FAD + H2O + 7-Tetradecenoyl Coenzyme A → FADH2 + 3-Hydroxy Tetradecenoyl-7 Coenzyme A | mitochondria | - | ACADVL and HADHA | 21281499
Transport of 3-Hydroxytetradecenoyl Coenzyme A from Mitochondria into Cytosol | 3-Hydroxy Tetradecenoyl-7 Coenzyme A [mitochondria] ⇌ 3-Hydroxy Tetradecenoyl-7 Coenzyme A [cytosol] | several | - | DBI | 20511713, 11859412, 16908521, 8001684
Production of 3-Hydroxyhexadecenoylcoa | FAD + H2O + palmitoleoyl-CoA → FADH2 + 3-Hydroxyhexadecenoyl Coenzyme A | mitochondria | - | ACADVL and HADHA | 9510849, 10657369
Transport of 3-Hydroxyhexadecenoylcoa from Mitochondria into the Cytosol | 3-Hydroxyhexadecenoyl Coenzyme A [mitochondria] ⇌ 3-Hydroxyhexadecenoyl Coenzyme A [cytosol] | several | - | DBI | 20511713, 11859412, 16908521, 8001684
Transport of Octadecenoyl Coenzyme A into Mitochondrial Matrix | L-carnitine + Octadecenoyl Coenzyme A ⇌ CoA + Octadecenoyl Carnitine (Hypothetical, Position Of Double Bond Unknown) | cytosol | - | CPT1A or CPT1C or CPT1B | 10856709, 9063439, 11257506
Transport of Octadecenoyl Coenzyme A into Mitochondrial Matrix | Octadecenoyl Carnitine (Hypothetical, Position Of Double Bond Unknown) [cytosol] ⇌ Octadecenoyl Carnitine (Hypothetical, Position Of Double Bond Unknown) [mitochondria] | several | - | SLC25A20 | 10856709, 9063439, 11257506
Beta Oxidation of Fatty Acid | 5 CoA + 2 FAD + 5 H2O + linolenoyl-CoA + 5 NAD+ → 5 acetyl-CoA + 2 FADH2 + 5 H+ + 5 NADH + octanoyl-CoA | mitochondria | 4.2.1.74 | ACADM or ACADS | -
Fatty Acid Beta Oxidation (C18:3->C16:3), Mitochondrial | CoA + FAD + H2O + linolenoyl-CoA + NAD+ → acetyl-CoA + FADH2 + H+ + NADH + 7,10,13-Hexadecatrienoyl Coenzyme A | mitochondria | - | ACADVL and HADHA and HADHB | 20195903, 20490924, 17143551
Fatty Acid Beta Oxidation (C16:3->C14:3), Mitochondrial | CoA + FAD + H2O + NAD+ + 7,10,13-Hexadecatrienoyl Coenzyme A → acetyl-CoA + FADH2 + H+ + NADH + 5,8,11-Tetradecatrienoyl Coenzyme A | mitochondria | - | ACADVL and HADHA and HADHB | 20195903, 20490924, 17143551
Fatty Acid Beta Oxidation (C14:3->C12:3), Mitochondrial | CoA + FAD + H2O + NAD+ + 5,8,11-Tetradecatrienoyl Coenzyme A → acetyl-CoA + FADH2 + H+ + NADH + 3,6,9-Dodecatrienoyl Coenzyme A | mitochondria | - | ACADVL and HADHA and HADHB | 20195903, 20490924, 17143551
Isomerization (C12:3), Mitochondrial | 3,6,9-Dodecatrienoyl Coenzyme A → 2,6,9-Dodecatrienoyl Coenzyme A | mitochondria | - | ECI1 | 15351645
Fatty Acid Beta Oxidation (C12:3->C10:2), Mitochondrial | CoA + H2O + NAD+ + 2,6,9-Dodecatrienoyl Coenzyme A → acetyl-CoA + H+ + NADH + 4,7-Decadienoyl Coenzyme A | mitochondria | - | ECHS1 and HADH and ACAA2 | 20195903, 20490924, 17143551
Fatty Acid Beta Oxidation (C10:2->C10:3), Mitochondrial | FAD + 4,7-Decadienoyl Coenzyme A → FADH2 + 2,4,7-Decatrienoyl Coenzyme A | mitochondria | - | ACADM | 15337167
Fatty Acid Beta Oxidation (C10:3->C10:2), Mitochondrial | H+ + NADPH + 2,4,7-Decatrienoyl Coenzyme A → NADP+ + 3,7-Decadienoyl Coenzyme A | mitochondria | - | DECR1 | 7818482
Isomerization (C10:2), Mitochondrial | 3,7-Decadienoyl Coenzyme A → 2,7-Decadienoyl Coenzyme A | mitochondria | - | ECI1 | 15351645
Fatty Acid Beta Oxidation (C10:2->C8:1), Mitochondrial | CoA + H2O + NAD+ + 2,7-Decadienoyl Coenzyme A → acetyl-CoA + H+ + NADH + 5-Octenoyl Coenzyme A | mitochondria | - | ECHS1 and HADH and ACAA2 | 20195903, 20490924, 17143551
Fatty Acid Beta Oxidation (C8:1->C6:1), Mitochondrial | CoA + FAD + H2O + NAD+ + 5-Octenoyl Coenzyme A → acetyl-CoA + FADH2 + H+ + NADH + 3-Hexenoyl Coenzyme A | mitochondria | - | ACADM and ECHS1 and HADH and ACAA2 | 20195903, 20490924, 17143551
Isomerization (C6:1), Mitochondrial | 3-Hexenoyl Coenzyme A → (2E)-hexenoyl-CoA | mitochondria | - | ECI1 | 15351645
Hydrolysis of 7, 10, 13-Hexadecatrienoylcoa to 7, 10, 13-Hexadecatrienoic Acid | H2O + 7,10,13-Hexadecatrienoyl Coenzyme A → CoA + H+ + (Z,Z,Z)-7,10,13-Hexadecatrienoic Acid | mitochondria | 3.1.2.2 | ACOT7 or ACOT8 or ACOT13 or ACOT2 | 11755680
Beta Oxidation Fatty Acid | 5 CoA + 4 FAD + 5 H2O + 5 NAD+ + oleoyl-CoA → 5 acetyl-CoA + 4 FADH2 + 5 H+ + 5 NADH + octanoyl-CoA | mitochondria | 4.2.1.74 | ACADM or ACADS | -
Fatty-Acid- Coenzyme A Ligase | ATP + CoA + elaidate ⇌ (2E)-octadecenoyl-CoA + AMP + PPi | cytosol | 6.2.1.3 | ACSL1 | 15292367
Fatty-Acid- Coenzyme A Ligase | ATP + CoA + Phytanate ⇌ AMP + phytanoyl-CoA + PPi | cytosol | 6.2.1.3 | SLC27A2 | -
Fatty-Acid- Coenzyme A Ligase (Butanoate), Mitochondrial | ATP + CoA + butyrate → AMP + butyryl-CoA + PPi | mitochondria | 6.2.1.2 | ACSM1 | 11470804, 3297476
Beta Oxidation of Long Chain Fatty Acid | CoA + H2O + NAD+ + 4,8-Dimethylnonanoyl Coenzyme A → acetyl-CoA + 3 H+ + NADH + 2,6-Dimethylheptanoyl Coenzyme A | mitochondria | 1.3.99.3 | ACADM | 9819701
Beta Oxidation of Long Chain Fatty Acid (Odd Chain) | 7 CoA + 7 FAD + 7 H2O + heptadecanoyl-CoA + 7 NAD+ → 7 acetyl-CoA + 7 FADH2 + 7 H+ + 7 NADH + propanoyl-CoA | mitochondria | 1.3.99.3 | ACADM | 2565344
Beta Oxidation of Fatty Acid | (6Z,9Z)-octadecadienoyl-CoA + 5 CoA + 3 FAD + 5 H2O + 5 NAD+ → 5 acetyl-CoA + 3 FADH2 + 5 H+ + 5 NADH + octanoyl-CoA | mitochondria | 4.2.1.74 | ACADM or ACADS | -
Beta Oxidation of Long Chain Fatty Acid | 5 CoA + gamma-linolenoyl-CoA + 5 H2O + 5 NAD+ + 2 O2 → 5 acetyl-CoA + 5 H+ + 2 H2O2 + 5 NADH + octanoyl-CoA | peroxisome | 4.2.1.74 | (ACAA1 and HSD17B4 and ACOX1) or (ACAA1 and EHHADH and ACOX1) | -
Acetyl Coenzyme A C-Acyltransferase | 3-oxo-all-cis-6,9,12,15,18-tetracosapentaenoyl-CoA + CoA + 2 H+ ⇌ acetyl-CoA + (7Z,10Z,13Z,16Z)-docosatetraenoyl-CoA | peroxisome | 2.3.1.16 | ACAA1 | 11734209
Beta Oxidation of Long Chain Fatty Acid | CoA + H2O + NAD+ + O2 + (7Z,10Z,13Z,16Z)-docosatetraenoyl-CoA → acetyl-CoA + arachidonyl-CoA + H+ + H2O2 + NADH | peroxisome | 4.2.1.74 | (ACAA1 and HSD17B4 and ACOX1) or (ACAA1 and EHHADH and ACOX1) | -
Palmitoyl Coenzyme A:L-Carnitine O-Palmitoyltransferase | arachidonyl-CoA + L-carnitine → CoA + arachidonyl-carnitine | peroxisome | 2.3.1.21 | CPT1A and CPT2 | 1735445, 1988962, 2355017, 6361812, 7892212
Peroxisomal Acyl Coenzyme A Thioesterase | H2O + (7Z,10Z,13Z,16Z)-docosatetraenoyl-CoA → CoA + H+ + adrenic acid | peroxisome | 4.1.1.65 | ACOT2 | 10944470
Fatty Acid Beta Oxidation (C8->C6), Peroxisomal | CoA + H2O + NAD+ + O2 + octanoyl-CoA → acetyl-CoA + H+ + H2O2 + hexanoyl-CoA + NADH | peroxisome | - | ACAA1 and EHHADH and HSD17B4 and ACOX1 | 11411544
Fatty Acid Beta Oxidation (C6->C4), Peroxisomal | CoA + H2O + hexanoyl-CoA + NAD+ + O2 → acetyl-CoA + butyryl-CoA + H+ + H2O2 + NADH | peroxisome | - | ACAA1 and EHHADH and HSD17B4 and ACOX1 | 11356164
Acylcoa Hydrolase, Peroxisome | H2O + hexanoyl-CoA ⇌ CoA + H+ + Hexanoate (N-C6:0) | peroxisome | - | - | -
Beta Oxidation of Long Chain Fatty Acid | CoA + eicosanoyl-CoA + FAD + H2O + NAD+ → acetyl-CoA + FADH2 + H+ + NADH + stearoyl-CoA | mitochondria | 4.2.1.74 | ACADM or ACADS | -
Beta Oxidation of Long Chain Fatty Acid | CoA + FAD + H2O + NAD+ + stearoyl-CoA → acetyl-CoA + FADH2 + H+ + NADH + palmitoyl-CoA | mitochondria | 1.3.99.3 | ACADM or ACADS | 2565344, 3035565
Beta Oxidation of Long Chain Fatty Acid | 7 CoA + 7 FAD + 7 H2O + 7 NAD+ + palmitoyl-CoA → 8 acetyl-CoA + 7 FADH2 + 7 H+ + 7 NADH | mitochondria | 1.3.99.3 | ACADM or ACADS | 2565344, 3035565
Beta Oxidation of Long Chain Fatty Acid | 4 CoA + 4 FAD + 4 H2O + 4 NAD+ + palmitoyl-CoA → 4 acetyl-CoA + 4 FADH2 + 4 H+ + 4 NADH + octanoyl-CoA | mitochondria | 4.2.1.74 | ACADM or ACADS | -
Palmitoyl Coenzyme A:Oxygen 2-Oxidoreductase | palmitoyl-CoA + ubiquinone → (2E)-hexadecenoyl-CoA + ubiquinol | mitochondria | 1.3.99.3 | ACADVL or ACOX3 or ACADL or ACADM or ACOX1 | 17603022, 1774065, 3597357, 6240978, 7876265
Fatty Acid Beta Oxidation (C16->C14), Mitochondrial | CoA + FAD + H2O + NAD+ + palmitoyl-CoA → acetyl-CoA + FADH2 + H+ + myristoyl-CoA + NADH | mitochondria | - | ACADVL and HADHA and HADHB | 20195903, 20490924, 17143551
Beta Oxidation of Long Chain Fatty Acid | 6 CoA + 6 FAD + 6 H2O + myristoyl-CoA + 6 NAD+ → 7 acetyl-CoA + 6 FADH2 + 6 H+ + 6 NADH | mitochondria | 1.3.99.3 | ACADM or ACADS | 2565344
Trans-Tetradec-2-Enoyl Coenzyme A Reductase | myristoyl-CoA + NADP+ ⇌ (2E)-tetradecenoyl-CoA + H+ + NADPH | mitochondria | 1.3.1.38 | PECR or MECR | 12654921
Acyl-CoA Oxidase | myristoyl-CoA + ubiquinone → (2E)-tetradecenoyl-CoA + ubiquinol | mitochondria | 1.3.3.6 | ACOX3 or ACOX1 | 17603022, 1774065, 3597357, 6240978, 7876265
Fatty Acid Beta Oxidation (C14->C12), Mitochondrial | CoA + FAD + H2O + myristoyl-CoA + NAD+ → acetyl-CoA + FADH2 + H+ + lauroyl-CoA + NADH | mitochondria | - | ACADVL and HADHA and HADHB | 20195903, 20490924, 17143551

Subsystem: Fatty acid oxidation